Pantothenate and CoA biosynthesis in Clostridium sp. L2-50
Subsystem of 411489.0 (lanl/friendlyNets), a genome-scale metabolic model of Clostridium sp. L2-50. It holds 13 reactions and 8 genes.
The model file names no subsystems; reactions are grouped by the subsystem or pathway that their identifiers have in BiGG, VMH, KEGG or MetaCyc, so a group may be only a fragment of its pathway.

1. ATP:pantothenate 4'-phosphotransferase, EC 2.7.1.33
   PAN + ATP => ADP + H+ + 4-phosphopantothenate  (cytosol)
   Genes: EDO58615.1

2. (R)-4'-Phosphopantothenate:L-cysteine ligase, EC 6.3.2.5
   CTP + L-Cysteine + 4-phosphopantothenate => (R)-4'-Phosphopantothenoyl-L-cysteine + PPi + CMP + 2 H+  (cytosol)
   Genes: EDO56387.1

3. N-[(R)-4'-Phosphopantothenoyl]-L-cysteine carboxy-lyase, EC 4.1.1.36
   H+ + (R)-4'-Phosphopantothenoyl-L-cysteine => CO2 + Phosphopantetheine  (cytosol)
   Genes: EDO56387.1

4. ATP:pantetheine-4'-phosphate adenylyltransferase, EC 2.7.7.3
   Phosphopantetheine + ATP => PPi + Dephospho-CoA  (cytosol)
   Genes: EDO59210.1

5. ATP:dephospho-CoA 3'-phosphotransferase, EC 2.7.1.24
   Dephospho-CoA + ATP => ADP + CoA + H+  (cytosol)
   Genes: EDO59163.1

6. (R)-4'-Phosphopantothenate:L-cysteine ligase, EC 6.3.2.5, 6.3.2.51
   ATP + L-Cysteine + 4-phosphopantothenate => PPi + AMP + 2 H+ + (R)-4'-Phosphopantothenoyl-L-cysteine  (cytosol)
   Genes: EDO56387.1

7. ATP:pantothenate 4'-phosphotransferase, EC 2.7.1.33
   N-Pantothenoylcysteine + ATP => ADP + H+ + (R)-4'-Phosphopantothenoyl-L-cysteine  (cytosol)
   Genes: EDO58615.1

8. (R)-Pantoate:NADP+ 2-oxidoreductase, EC 1.1.1.169
   Pantoate + NADP <=> 2-Dehydropantoate + NADPH + H+  (cytosol)
   Genes: EDO57817.1

9. 5,10-Methylenetetrahydrofolate:3-methyl-2-oxobutanoate hydroxymethyltransferase, EC 2.1.2.11
   H2O + 3-Methyl-2-oxobutanoate + 5-10-Methylenetetrahydrofolate <=> Tetrahydrofolate + 2-Dehydropantoate  (cytosol)
   Genes: EDO56389.1

10. ATP:pantothenate 4'-phosphotransferase, EC 2.7.1.33, 2.7.1.34
   Pantetheine + ATP => ADP + H+ + Phosphopantetheine  (cytosol)
   Genes: EDO58615.1

11. 2,3-Dihydroxy-3-methylbutanoate:NADP+ oxidoreductase (isomerizing), EC 1.1.1.86
   ALCTT + NADPH + H+ <=> NADP + 2,3-Dihydroxy-isovalerate  (cytosol)
   Genes: EDO59167.1

12. 2,3-Dihydroxy-3-methylbutanoate hydro-lyase, EC 4.2.1.9
   2,3-Dihydroxy-isovalerate => 3-Methyl-2-oxobutanoate + H2O  (cytosol)
   Genes: EDO56554.1

13. CoA:apo-[acyl-carrier-protein] pantetheinephosphotransferase, EC 2.7.8.-, 2.7.8.7
   CoA + apo-ACP => Adenosine 3-5-bisphosphate + ACP  (cytosol)